Lactobacillus mixtipabuli strain IWT30 (Tjmoutinho/Lactobacillus): Galactose metabolism
Organism: Secundilactobacillus mixtipabuli
15 reactions and 10 genes.
The model file names no subsystems; reactions are grouped by the subsystem or pathway that their identifiers have in BiGG, VMH, KEGG or MetaCyc, so a group may be only a fragment of its pathway.

reaction | equation | compartment | EC | gene rule | PMID
rxn00214_c: UDPglucose 4-epimerase | UDP-glucose <-> UDP-galactose | cytosol | 5.1.3.2 | 1435342_._4_._peg_._900 | -
rxn00358_c: UDP-D-galactopyranose furanomutase | UDP-galactose <-> UDP-D-galacto-1,4-furanose | cytosol | 5.4.99.9 | 1435342_._4_._peg_._1182 | -
rxn00355_c: UTP:alpha-D-galactose-1-phosphate uridylyltransferase | UTP + D-Galactose 1-phosphate <-> PPi + UDP-galactose | cytosol | 2.7.7.10 | 1435342_._4_._peg_._899 | -
rxn02318_c: D-Galactose 6-phosphate ketol-isomerase | 6-Phospho-D-galactose <-> D-Tagatose 6-phosphate | cytosol | 5.3.1.26 | 1435342_._4_._peg_._1023 | -
rxn02316_c: UTP:D-Tagatose 6-phosphate 1-phosphotransferase | UTP + D-Tagatose 6-phosphate <-> UDP + H+ + D-Tagatose 1,6-biphosphate | cytosol | 2.7.1.11 | 1435342_._4_._peg_._1251 or 1435342_._4_._peg_._537 | -
rxn02315_c: CTP:D-Tagatose 6-phosphate 1-phosphotransferase | CTP + D-Tagatose 6-phosphate <-> H+ + CDP + D-Tagatose 1,6-biphosphate | cytosol | 2.7.1.11 | 1435342_._4_._peg_._1251 or 1435342_._4_._peg_._537 | -
rxn02314_c: ATP:D-tagatose-6-phosphate 1-phosphotransferase | ATP + D-Tagatose 6-phosphate <-> ADP + H+ + D-Tagatose 1,6-biphosphate | cytosol | 2.7.1.11, 2.7.1.144, 2.7.1.56 | (1435342_._4_._peg_._1251 or 1435342_._4_._peg_._537) or 1435342_._4_._peg_._901 | -
rxn02317_c: ITP:D-Tagatose 6-phosphate 1-phosphotransferase | ITP + D-Tagatose 6-phosphate <-> H+ + IDP + D-Tagatose 1,6-biphosphate | cytosol | 2.7.1.11 | 1435342_._4_._peg_._1251 or 1435342_._4_._peg_._537 | -
rxn02596_c: a-galactosidase (stachyose) | H2O + Stachyose -> Galactose + Melitose | cytosol | 3.2.1.22 | 1435342_._4_._peg_._31 | -
rxn00817_c: melibiose galactohydrolase | H2O + Melibiose <-> D-Glucose + Galactose | cytosol | 3.2.1.22 | 1435342_._4_._peg_._31 | -
rxn00808_c: ATP:D-galactose 1-phosphotransferase | ATP + Galactose <-> ADP + H+ + D-Galactose 1-phosphate | cytosol | 2.7.1.6 | 1435342_._4_._peg_._901 | -
rxn00818_c: Raffinose galactohydrolase | H2O + Melitose -> Sucrose + Galactose | cytosol | 3.2.1.22 | 1435342_._4_._peg_._31 | -
rxn00575_c: sucrose glucohydrolase | H2O + Sucrose -> D-Glucose + D-Fructose | cytosol | 3.2.1.10, 3.2.1.20, 3.2.1.48 | 1435342_._4_._peg_._620 | -
rxn00783_c: 2-dehydro-3-deoxy-D-galactonate-6-phosphate D-glyceraldehyde-3-phosphate-lyase (pyruvate-forming) | 2-Dehydro-3-deoxy-D-galactonate 6-phosphate <-> Pyruvate + Glyceraldehyde3-phosphate | cytosol | 4.1.2.21, 4.1.2.55 | 1435342_._4_._peg_._1933 | -
rxn03838_c: rxn03838 | H2O + Manninotriose -> Galactose + Melibiose | cytosol | 3.2.1.22 | 1435342_._4_._peg_._31 | -